Metabolic pathways - Anguilla rostrata (American eel) (part 4 of 12)
KEGG pathway arot01100
Organism: Anguilla rostrata (American eel) (Eukaryotes > Animals > Fishes > other Teleostei)
Derived from the reference map by orthology, which does not show that the pathway is active here.

[Inositol phosphate metabolism, Ins(1,3,4,5)P4 => Ins(1,3,4)P3 => myo-inositol (module M00131, complete in this genome)]
1. 1D-myo-Inositol 1,3,4,5-tetrakisphosphate <=> 1D-myo-Inositol 1,3,4-trisphosphate. 1D-myo-Inositol 1,3,4,5-tetrakisphosphate + H2O <=> 1D-myo-Inositol 1,3,4-trisphosphate + Orthophosphate (R03430, EC 3.1.3.56). Catalysed by inositol polyphosphate 5-phosphatase INPP5A: inpp5a (135244418), inpp5l (135261319); inositol polyphosphate 5-phosphatase INPP5J/K: 135239657, inpp5kb (135263437), 135264700.
2. 1D-myo-Inositol 1,3,4-trisphosphate <=> D-myo-Inositol 3,4-bisphosphate. 1D-myo-Inositol 1,3,4-trisphosphate + H2O <=> D-myo-Inositol 3,4-bisphosphate + Orthophosphate (R03427, EC 3.1.3.57). Catalysed by inositol polyphosphate 1-phosphatase: inpp1 (135238543), 135250392.
3. D-myo-Inositol 3,4-bisphosphate <=> 1D-myo-Inositol 3-phosphate. D-myo-Inositol 3,4-bisphosphate + H2O <=> 1D-myo-Inositol 3-phosphate + Orthophosphate (R04372, EC 3.1.3.66). Catalysed by inositol polyphosphate-4-phosphatase: inpp4aa (135241456), 135250319, inpp4b (135260129).
4. 1D-myo-Inositol 3-phosphate <=> myo-Inositol. 1D-myo-Inositol 3-phosphate + H2O <=> myo-Inositol + Orthophosphate (R01187, EC 3.1.3.25). Catalysed by myo-inositol-1(or 4)-monophosphatase: 135252665, 135260708.

[C1-unit interconversion, eukaryotes (module M00141, complete in this genome)]
1. Tetrahydrofolate <=> 5,10-Methylenetetrahydrofolate. 5,10-Methylenetetrahydrofolate + Glycine + H2O <=> Tetrahydrofolate + L-Serine (R00945, EC 2.1.2.1). Catalysed by glycine hydroxymethyltransferase: shmt2 (135237477), shmt1 (135243360).
2. 5,10-Methylenetetrahydrofolate <=> 5,10-Methenyltetrahydrofolate. 5,10-Methylenetetrahydrofolate + NADP+ <=> 5,10-Methenyltetrahydrofolate + NADPH (R01220, EC 1.5.1.5). Catalysed by methylenetetrahydrofolate dehydrogenase (NADP+) / methenyltetrahydrofolate cyclohydrolase / formyltetrahydrofolate synthetase: mthfd1b (135249967), 135257122.
3. 5,10-Methenyltetrahydrofolate <=> 10-Formyltetrahydrofolate. 5,10-Methenyltetrahydrofolate + H2O <=> 10-Formyltetrahydrofolate + H+ (R01655, EC 3.5.4.9). Catalysed by methylenetetrahydrofolate dehydrogenase (NADP+) / methenyltetrahydrofolate cyclohydrolase / formyltetrahydrofolate synthetase: mthfd1b, 135257122.
4. 10-Formyltetrahydrofolate <=> Tetrahydrofolate. Tetrahydrofolate + Formate + ATP <=> ADP + Orthophosphate + 10-Formyltetrahydrofolate (R00943, EC 6.3.4.3). Catalysed by methylenetetrahydrofolate dehydrogenase (NADP+) / methenyltetrahydrofolate cyclohydrolase / formyltetrahydrofolate synthetase: mthfd1b, 135257122; monofunctional C1-tetrahydrofolate synthase, mitochondrial: 135257613.

[Glycosaminoglycan biosynthesis, linkage tetrasaccharide (module M00057, complete in this genome)]
1. [Protein]-L-serine <=> (Xyl)1 (Ser)1. UDP-D-xylose + [Protein]-L-serine <=> UDP + G00154 (R05925, EC 2.4.2.26). Catalysed by protein xylosyltransferase: 135244067, xylt1 (135248292), xylt2 (135248495).
2. (Xyl)1 (Ser)1 <=> (Gal)1 (Xyl)1 (Ser)1. UDP-D-galactose + G00154 <=> UDP + G00155 (R05926, EC 2.4.1.133). Catalysed by xylosylprotein 4-beta-galactosyltransferase: b4galt7 (135251059).
3. (Gal)1 (Xyl)1 (Ser)1 <=> (Gal)2 (Xyl)1 (Ser)1. UDP-D-galactose + G00155 <=> UDP + G00156 (R05927, EC 2.4.1.134). Catalysed by galactosylxylosylprotein 3-beta-galactosyltransferase: b3galt6 (135237834).
4. (Gal)2 (Xyl)1 (Ser)1 <=> (Gal)2 (GlcA)1 (Xyl)1 (Ser)1. UDP-D-glucuronate + G00156 <=> UDP + G00157 (R05928, EC 2.4.1.135). Catalysed by galactosylgalactosylxylosylprotein 3-beta-glucuronosyltransferase 3: b3gat3 (135251566).

[Histidine degradation, histidine => N-formiminoglutamate => glutamate (module M00045, complete in this genome)]
1. L-Histidine <=> Urocanate. L-Histidine <=> Urocanate + Ammonia (R01168, EC 4.3.1.3). Catalysed by histidine ammonia-lyase: hal (135258879).
2. Urocanate <=> 4-Imidazolone-5-propanoate. 4-Imidazolone-5-propanoate <=> Urocanate + H2O (R02914, EC 4.2.1.49). Catalysed by urocanate hydratase: uroc1 (135234164).
3. 4-Imidazolone-5-propanoate <=> N-Formimino-L-glutamate. 4-Imidazolone-5-propanoate + H2O <=> N-Formimino-L-glutamate (R02288, EC 3.5.2.7). Catalysed by imidazolonepropionase: amdhd1 (135258881).
4. N-Formimino-L-glutamate <=> N-Formyl-L-glutamate. Reaction R02286. No gene is listed for this step.
5. N-Formyl-L-glutamate <=> L-Glutamate. Reaction R00525. No gene is listed for this step.
  Alternative to steps 4-5: N-Formimino-L-glutamate <=> L-Glutamate. 5-Formiminotetrahydrofolate + L-Glutamate <=> Tetrahydrofolate + N-Formimino-L-glutamate (R02287, EC 2.1.2.5). Catalysed by glutamate formiminotransferase / formiminotetrahydrofolate cyclodeaminase: ftcd (135250471).

[Glycine cleavage system (module M00621, complete in this genome)]
1. Glycine + Lipoylprotein <=> [Protein]-S8-aminomethyldihydrolipoyllysine + CO2 (R03425, EC 1.4.4.2). Catalysed by glycine cleavage system P protein (glycine dehydrogenase): gldc (135233652), 135239389.
2. [Protein]-S8-aminomethyldihydrolipoyllysine + Tetrahydrofolate <=> Dihydrolipoylprotein + 5,10-Methylenetetrahydrofolate + Ammonia (R04125, EC 2.1.2.10). Catalysed by glycine cleavage system T protein (aminomethyltransferase): amt (135234081).
3. Dihydrolipoylprotein <=> Lipoylprotein. Dihydrolipoylprotein + NAD+ <=> Lipoylprotein + NADH + H+ (R03815, EC 1.8.1.4). Catalysed by dihydrolipoyl dehydrogenase: dldh.
4. From the substrate of step 2: Glycine + Tetrahydrofolate <=> Ammonia + 5,10-Methylenetetrahydrofolate. Glycine + Tetrahydrofolate + NAD+ <=> 5,10-Methylenetetrahydrofolate + Ammonia + CO2 + NADH + H+ (R01221, EC 1.4.1.27). Catalysed by glycine cleavage system P protein (glycine dehydrogenase): gldc, 135239389; dihydrolipoyl dehydrogenase: dldh; glycine cleavage system T protein (aminomethyltransferase): amt; glycine cleavage system H protein: gcshb (135255674).

[Galactose degradation, Leloir pathway, galactose => alpha-D-glucose-1P (module M00632, complete in this genome)]
1. D-Galactose <=> alpha-D-Galactose (R10619, EC 5.1.3.3). Catalysed by aldose 1-epimerase: galm (135244579).
2. alpha-D-Galactose <=> alpha-D-Galactose 1-phosphate. ATP + alpha-D-Galactose <=> ADP + alpha-D-Galactose 1-phosphate (R01092, EC 2.7.1.6). Catalysed by galactokinase: galk1 (135248507).
3. alpha-D-Galactose 1-phosphate + UDP-glucose <=> UDP-alpha-D-galactose + D-Glucose 1-phosphate. UDP-glucose + alpha-D-Galactose 1-phosphate <=> D-Glucose 1-phosphate + UDP-alpha-D-galactose (R00955, EC 2.7.7.12). Catalysed by UDPglucose--hexose-1-phosphate uridylyltransferase: galt (135240027).
4. UDP-alpha-D-galactose <=> UDP-glucose. UDP-glucose <=> UDP-alpha-D-galactose (R00291, EC 5.1.3.2). Catalysed by UDP-glucose 4-epimerase: gale (135241229).

[Sulfoglycolipids biosynthesis, ceramide/1-alkyl-2-acylglycerol => sulfatide/seminolipid (module M00067, complete in this genome)]
1. N-Acylsphingosine <=> Galactosylceramide. UDP-alpha-D-galactose + N-Acylsphingosine <=> UDP + Galactosylceramide (R01500, EC 2.4.1.47). Catalysed by ceramide galactosyltransferase: ugt8 (135255827).
2. Galactosylceramide <=> Sulfatide. 3'-Phosphoadenylyl sulfate + Galactosylceramide <=> Adenosine 3',5'-bisphosphate + Sulfatide (R04017, EC 2.8.2.11). Catalysed by galactosylceramide sulfotransferase: 135239188, gal3st1a (135264770).
3. New starting compound: 1-Alkyl-2-acylglycerol <=> Galactosyl-1-alkyl-2-acylglycerol. 1-Alkyl-2-acylglycerol + UDP-alpha-D-galactose <=> Galactosyl-1-alkyl-2-acylglycerol + UDP (R10804, EC 2.4.1.47). Catalysed by ceramide galactosyltransferase: ugt8.
4. Galactosyl-1-alkyl-2-acylglycerol <=> Seminolipid. 3'-Phosphoadenylyl sulfate + Galactosyl-1-alkyl-2-acylglycerol <=> Adenosine 3',5'-bisphosphate + Seminolipid (R10805, EC 2.8.2.11). Catalysed by galactosylceramide sulfotransferase: 135239188, gal3st1a.

[Dermatan sulfate degradation (module M00076, complete in this genome)]
1. Dermatan sulfate <=> (GalNAc)2 (GlcA)1 (LIdoA)1 (S)3. Reaction R07820. No gene is listed for this step.
2. (GalNAc)2 (GlcA)1 (LIdoA)1 (S)3 <=> (GalNAc)2 (GlcA)1 (LIdoA)1 (S)2. G13041 + H2O <=> G13042 + Sulfate (R07821, EC 3.1.6.13). Catalysed by iduronate 2-sulfatase: ids.
3. (GalNAc)2 (GlcA)1 (LIdoA)1 (S)2 <=> (GalNAc)2 (GlcA)1 (S)2. G13042 + H2O <=> G12336 + L-Iduronic acid (R07822, EC 3.2.1.76). Catalysed by L-iduronidase: idua.
4. (GalNAc)2 (GlcA)1 (S)2 <=> (GalNAc)2 (GlcA)1 (S)1. G12336 + H2O <=> G13043 + Sulfate (R07823, EC 3.1.6.12). Catalysed by arylsulfatase B: arsb (135239249).
5. (GalNAc)2 (GlcA)1 (S)1 <=> DWA-2. G13043 + H2O <=> DWA-2 + N-Acetylgalactosamine (R07824, EC 3.2.1.35). Catalysed by hyaluronoglucosaminidase: hyal2a (135234064), hyal1 (135234071), hyal3 (135234080), si:dkey-72l14.3 (135234149), hyal2b (135238209), hyal6 (135258991), spam1 (135258992), hyal4 (135258993), 135258994, 135258995.

[Fatty acid biosynthesis, initiation (module M00082, complete in this genome)]
1. Acetyl-CoA <=> Malonyl-CoA. ATP + Acetyl-CoA + HCO3- <=> ADP + Orthophosphate + Malonyl-CoA (R00742, EC 6.4.1.2). Catalysed by acetyl-CoA carboxylase / biotin carboxylase 2: acacb (135264735); acetyl-CoA carboxylase / biotin carboxylase 1: acaca (135262544).
2. Malonyl-CoA <=> Malonyl-[acyl-carrier protein]. Malonyl-CoA + Acyl-carrier protein <=> CoA + Malonyl-[acyl-carrier protein] (R01626, EC 2.3.1.39, 2.3.1.85). Catalysed by [acyl-carrier-protein] S-malonyltransferase: mcat (135258957); fatty acid synthase, animal type: fasn.
3. From the substrate of step 1: Acetyl-CoA <=> Acetyl-[acyl-carrier protein]. Acetyl-CoA + Acyl-carrier protein <=> CoA + Acetyl-[acyl-carrier protein] (R01624, EC 2.3.1.85). Catalysed by fatty acid synthase, animal type: fasn.
4. Acetyl-[acyl-carrier protein] + Malonyl-[acyl-carrier protein] <=> Acetoacetyl-[acp]. Reaction R04355 (fasn, oxsm), as in step 1 of module M00083.

[Triacylglycerol biosynthesis (module M00089, complete in this genome)]
1. sn-Glycerol 3-phosphate <=> 1-Acyl-sn-glycerol 3-phosphate. sn-Glycerol 3-phosphate + Acyl-CoA <=> 1-Acyl-sn-glycerol 3-phosphate + CoA (R00851, EC 2.3.1.15). Catalysed by glycerol-3-phosphate O-acyltransferase 1/2: gpam (135247581), gpat2 (135264890).
2. 1-Acyl-sn-glycerol 3-phosphate <=> Phosphatidate. Phosphatidate + CoA <=> 1-Acyl-sn-glycerol 3-phosphate + Acyl-CoA (R02241, EC 2.3.1.51). Catalysed by lysophosphatidate acyltransferase: 135233755, agpat2 (135239700); lysocardiolipin and lysophospholipid acyltransferase: lclat1 (135239410); lysophospholipid acyltransferase 1/2: 135252379, mboat2b (135257253), mboat1 (135257751); lysophosphatidic acid acyltransferase / lysophosphatidylinositol acyltransferase: agpat3 (135241128), agpat4 (135245313), 135250928; lysophosphatidiate acyltransferase: agpat5 (135249160).
3. Phosphatidate <=> 1,2-Diacyl-sn-glycerol. Phosphatidate + H2O <=> 1,2-Diacyl-sn-glycerol + Orthophosphate (R02239, EC 3.1.3.4). Catalysed by phospholipid phosphatase: 135233525, 135252373, plpp3 (135253779); phosphatidate phosphatase LPIN: 135260504.
4. 1,2-Diacyl-sn-glycerol <=> Triacylglycerol. Triacylglycerol + CoA <=> 1,2-Diacyl-sn-glycerol + Acyl-CoA (R02251, EC 2.3.1.20). Catalysed by diacylglycerol O-acyltransferase 2: 135236363, dgat2 (135264029), mogat3b (135264184).

[Proline metabolism (module M00972, complete in this genome)]
1. L-Ornithine <=> L-Glutamate 5-semialdehyde. L-Ornithine + 2-Oxoglutarate <=> L-Glutamate 5-semialdehyde + L-Glutamate (R00667, EC 2.6.1.13). Catalysed by ornithine--oxo-acid transaminase: 135244524.
2. L-Glutamate 5-semialdehyde <=> (S)-1-Pyrroline-5-carboxylate. L-Glutamate 5-semialdehyde <=> (S)-1-Pyrroline-5-carboxylate + H2O (R03314). Non-enzymatic.
3. (S)-1-Pyrroline-5-carboxylate <=> L-Proline. L-Proline + NAD+ <=> (S)-1-Pyrroline-5-carboxylate + NADH + H+ (R01248, EC 1.5.1.2). Catalysed by pyrroline-5-carboxylate reductase: 135243625, pycr1b (135249321), pycr3 (135254227). Alternatively: L-Proline + NADP+ <=> (S)-1-Pyrroline-5-carboxylate + NADPH + H+ (R01251, EC 1.5.1.2). Catalysed by pyrroline-5-carboxylate reductase: 135243625, pycr1b, pycr3.
4. L-Proline <=> (S)-1-Pyrroline-5-carboxylate. L-Proline + Quinone <=> (S)-1-Pyrroline-5-carboxylate + Hydroquinone (R01253, EC 1.5.5.2). Catalysed by proline dehydrogenase: 135239581, prodhb (135264781).

[GPI-anchor remodeling (module M00983, complete in this genome)]
1. C22970 <=> C22971. C22970 + H2O <=> C22971 + Hexadecanoic acid (R13398, EC 3.-.-.-). Catalysed by GPI inositol-deacylase: pgap1 (135240554).
2. C22971 <=> C22963. C22971 + H2O <=> C22963 + Ethanolamine phosphate (R13399, EC 3.1.-.-). Catalysed by ethanolamine phosphate phosphodiesterase: mppe1 (135252740), 135260986.
3. C22963 <=> C22964. C22963 + H2O <=> C22964 + Unsaturated fatty acid (R13394, EC 3.1.1.-). Catalysed by post-GPI attachment to proteins factor 3: pgap3 (135247982).
4. C22964 <=> C22965. C22964 + Stearoyl-CoA <=> C22965 + CoA (R13396, EC 2.3.1.-). Catalysed by post-GPI attachment to proteins factor 2: 135236200, pgap2 (135264123).

[C21-Steroid hormone biosynthesis, progesterone => cortisol/cortisone (module M00109, complete in this genome)]
1. Progesterone <=> 17alpha-Hydroxyprogesterone. Reaction R02211. No gene is listed for this step.
2. 17alpha-Hydroxyprogesterone <=> 11-Deoxycortisol. 17alpha-Hydroxyprogesterone + [Reduced NADPH---hemoprotein reductase] + Oxygen <=> 11-Deoxycortisol + [Oxidized NADPH---hemoprotein reductase] + H2O (R03326, EC 1.14.14.16). Catalysed by steroid 21-monooxygenase: cyp21a2 (135263100).
3. 11-Deoxycortisol <=> Cortisol. 11-Deoxycortisol + 2 Reduced ferredoxin + Oxygen + 2 H+ <=> Cortisol + 2 Oxidized ferredoxin + H2O (R02843, EC 1.14.15.4). Catalysed by steroid 11beta-monooxygenase: 135233515.
4. Cortisol <=> Cortisone. Cortisol + NADP+ <=> Cortisone + NADPH + H+ (R02836, EC 1.1.1.146). Catalysed by corticosteroid 11-beta-dehydrogenase isozyme 1: 135251292.

[Serine biosynthesis, glycerate-3P => serine (module M00020, complete in this genome)]
1. 3-Phospho-D-glycerate <=> 3-Phosphonooxypyruvate. 3-Phospho-D-glycerate + NAD+ <=> 3-Phosphonooxypyruvate + NADH + H+ (R01513, EC 1.1.1.95). Catalysed by D-3-phosphoglycerate dehydrogenase / 2-oxoglutarate reductase: phgdh (135251985).
2. 3-Phosphonooxypyruvate <=> O-Phospho-L-serine. O-Phospho-L-serine + 2-Oxoglutarate <=> 3-Phosphonooxypyruvate + L-Glutamate (R04173, EC 2.6.1.52). Catalysed by phosphoserine aminotransferase: psat1 (135233474).
3. O-Phospho-L-serine <=> L-Serine. O-Phospho-L-serine + H2O <=> L-Serine + Orthophosphate (R00582, EC 3.1.3.3). Catalysed by phosphoserine phosphatase: psph (135264176).

[GABA (gamma-Aminobutyrate) shunt (module M00027, complete in this genome)]
1. L-Glutamate <=> 4-Aminobutanoate. L-Glutamate <=> 4-Aminobutanoate + CO2 (R00261, EC 4.1.1.15). Catalysed by glutamate decarboxylase: gad1a (135250629), gad2 (135253346), gad3 (135260866), 135260881.
2. 4-Aminobutanoate <=> Succinate semialdehyde. 4-Aminobutanoate + 2-Oxoglutarate <=> Succinate semialdehyde + L-Glutamate (R01648, EC 2.6.1.19). Catalysed by 4-aminobutyrate aminotransferase / (S)-3-amino-2-methylpropionate transaminase: abat (135243716).
3. Succinate semialdehyde <=> Succinate. Succinate semialdehyde + NAD+ + H2O <=> Succinate + NADH + H+ (R00713, EC 1.2.1.24). Catalysed by succinate-semialdehyde dehydrogenase: aldh5a1 (135256809).

[C10-C20 isoprenoid biosynthesis, non-plant eukaryotes (module M00367, complete in this genome)]
1. Dimethylallyl diphosphate + Isopentenyl diphosphate <=> Geranyl diphosphate. Dimethylallyl diphosphate + Isopentenyl diphosphate <=> Diphosphate + Geranyl diphosphate (R01658, EC 2.5.1.1). Catalysed by farnesyl diphosphate synthase: fdps (135233128); geranylgeranyl diphosphate synthase, type III: ggps1 (135244641).
2. Geranyl diphosphate + Isopentenyl diphosphate <=> trans,trans-Farnesyl diphosphate. Geranyl diphosphate + Isopentenyl diphosphate <=> Diphosphate + trans,trans-Farnesyl diphosphate (R02003, EC 2.5.1.10). Catalysed by farnesyl diphosphate synthase: fdps; geranylgeranyl diphosphate synthase, type III: ggps1.
3. trans,trans-Farnesyl diphosphate + Isopentenyl diphosphate <=> Geranylgeranyl diphosphate. trans,trans-Farnesyl diphosphate + Isopentenyl diphosphate <=> Diphosphate + Geranylgeranyl diphosphate (R02061, EC 2.5.1.29). Catalysed by geranylgeranyl diphosphate synthase, type III: ggps1.

[Glycosaminoglycan biosynthesis, chondroitin sulfate backbone (module M00058, complete in this genome)]
1. (Gal)2 (GlcA)1 (Xyl)1 (Ser)1 <=> (Gal)2 (GalNAc)1 (GlcA)1 (Xyl)1 (Ser)1. UDP-N-acetyl-D-galactosamine + G00157 <=> UDP + G00158 (R05929, EC 2.4.1.174). Catalysed by chondroitin sulfate N-acetylgalactosaminyltransferase 1/2: 135233527, csgalnact1a (135239012), csgalnact2 (135245322).
2. (Gal)2 (GalNAc)1 (GlcA)1 (Xyl)1 (Ser)1 <=> (Gal)2 (GalNAc)1 (GlcA)2 (Xyl)1 (Ser)1. UDP-D-glucuronate + G00158 <=> UDP + G00159 (R05931, EC 2.4.1.226). Catalysed by chondroitin polymerizing factor: chpfa (135250845); chondroitin polymerizing factor 2: chpf2 (135260740); chondroitin sulfate synthase: chsy3 (135239401), 135242059, chsy1 (135255445).
3. (Gal)2 (GalNAc)1 (GlcA)2 (Xyl)1 (Ser)1 <=> (Gal)2 (GalNAc)2 (GlcA)2 (Xyl)1 (Ser)1. UDP-N-acetyl-D-galactosamine + G00159 <=> UDP + G00160 (R05932, EC 2.4.1.175). Catalysed by chondroitin polymerizing factor: chpfa; chondroitin sulfate synthase: chsy3, 135242059, chsy1.

[Glycosaminoglycan biosynthesis, heparan sulfate backbone (module M00059, complete in this genome)]
1. (Gal)2 (GlcA)1 (Xyl)1 (Ser)1 <=> (Gal)2 (GlcA)1 (GlcNAc)1 (Xyl)1 (Ser)1. UDP-N-acetyl-D-glucosamine + G00157 <=> UDP + G00162 (R05930, EC 2.4.1.223). Catalysed by alpha-1,4-N-acetylglucosaminyltransferase EXTL2: extl2 (135258159); alpha-1,4-N-acetylglucosaminyltransferase EXTL3: extl3 (135257859).
2. (Gal)2 (GlcA)1 (GlcNAc)1 (Xyl)1 (Ser)1 <=> (Gal)2 (GlcA)2 (GlcNAc)1 (Xyl)1 (Ser)1. UDP-D-glucuronate + G00162 <=> UDP + G00163 (R05935, EC 2.4.1.225). Catalysed by glucuronyl/N-acetylglucosaminyl transferase EXT1: 135257546, 135260459, ext1c (135261178), ext1b (135261797); glucuronyl/N-acetylglucosaminyl transferase EXT2: ext2 (135241673).
3. (Gal)2 (GlcA)2 (GlcNAc)1 (Xyl)1 (Ser)1 <=> (Gal)2 (GlcA)2 (GlcNAc)2 (Xyl)1 (Ser)1. UDP-N-acetyl-D-glucosamine + G00163 <=> UDP + G00164 (R05936, EC 2.4.1.224). Catalysed by alpha-1,4-N-acetylglucosaminyltransferase EXTL3: extl3.

[Melatonin biosynthesis, animals, tryptophan => serotonin => melatonin (module M00037, complete in this genome)]
1. L-Tryptophan <=> 5-Hydroxy-L-tryptophan. Reaction R01814. No gene is listed for this step.
2. 5-Hydroxy-L-tryptophan <=> Serotonin. 5-Hydroxy-L-tryptophan <=> Serotonin + CO2 (R02701, EC 4.1.1.28). Catalysed by aromatic-L-amino-acid/L-tryptophan decarboxylase: ddc.
3. Serotonin <=> N-Acetylserotonin. Acetyl-CoA + Serotonin <=> CoA + N-Acetylserotonin (R02911, EC 2.3.1.87). Catalysed by arylalkylamine N-acetyltransferase: aanat2 (135248326), aanat1 (135249054).
4. N-Acetylserotonin <=> Melatonin. S-Adenosyl-L-methionine + N-Acetylserotonin <=> S-Adenosyl-L-homocysteine + Melatonin (R03130, EC 2.1.1.4). Catalysed by acetylserotonin O-methyltransferase: asmt (135241054).

[Creatine pathway (module M00047, complete in this genome)]
1. L-Arginine <=> Guanidinoacetate. L-Arginine + Glycine <=> L-Ornithine + Guanidinoacetate (R00565, EC 2.1.4.1). Catalysed by glycine amidinotransferase: gatm (135255407).
2. Guanidinoacetate <=> Creatine. S-Adenosyl-L-methionine + Guanidinoacetate <=> S-Adenosyl-L-homocysteine + Creatine (R01883, EC 2.1.1.2). Catalysed by guanidinoacetate N-methyltransferase: gamt (135252896).
3. Creatine <=> Phosphocreatine. ATP + Creatine <=> ADP + Phosphocreatine (R01881, EC 2.7.3.2). Catalysed by creatine kinase: 135233179; creatine kinase M-type: ckmb (135236924), zgc:172076 (135244400), ckma (135263725).
4. Phosphocreatine <=> Creatinine. Phosphocreatine <=> Creatinine + Orthophosphate (R07420). Non-enzymatic.

[Proline biosynthesis, glutamate => proline (module M00015, complete in this genome)]
1. L-Glutamate <=> L-Glutamyl 5-phosphate. ATP + L-Glutamate <=> ADP + L-Glutamyl 5-phosphate (R00239, EC 2.7.2.11). Catalysed by delta-1-pyrroline-5-carboxylate synthetase: aldh18a1 (135247590).
2. L-Glutamyl 5-phosphate <=> L-Glutamate 5-semialdehyde. L-Glutamate 5-semialdehyde + Orthophosphate + NADP+ <=> L-Glutamyl 5-phosphate + NADPH + H+ (R03313, EC 1.2.1.41). Catalysed by delta-1-pyrroline-5-carboxylate synthetase: aldh18a1.
3. L-Glutamate 5-semialdehyde <=> (S)-1-Pyrroline-5-carboxylate. L-Glutamate 5-semialdehyde <=> (S)-1-Pyrroline-5-carboxylate + H2O (R03314). Non-enzymatic.
4. (S)-1-Pyrroline-5-carboxylate <=> L-Proline. Reaction R01251 (135243625, pycr1b, pycr3), as in step 3 of module M00972.

[Acylglycerol degradation (module M00098, complete in this genome)]
1. Triacylglycerol <=> 1,2-Diacyl-sn-glycerol. Triacylglycerol + H2O <=> 1,2-Diacyl-sn-glycerol + Fatty acid (R02250, EC 3.1.1.3). Catalysed by bile salt-stimulated lipase: 135239126; pancreatic lipase-related protein 1: 135244738; patatin-like phospholipase domain-containing protein 2: pnpla1 (135234964), pnpla2 (135255522); endothelial lipase: 135233512.
2. 1,2-Diacyl-sn-glycerol <=> 1-Acylglycerol. 1,2-Diacyl-sn-glycerol + H2O <=> 1-Acylglycerol + Fatty acid (R02687, EC 3.1.1.3). Catalysed by bile salt-stimulated lipase: 135239126; pancreatic lipase-related protein 1: 135244738; patatin-like phospholipase domain-containing protein 2: pnpla1, pnpla2; endothelial lipase: 135233512.
3. 1-Acylglycerol <=> Glycerol. 1-Acylglycerol + H2O <=> Glycerol + Fatty acid (R01351, EC 3.1.1.23). Catalysed by acylglycerol lipase: mgll (135234837); abhydrolase domain-containing protein 16A: abhd16a (135240392).

[Propanoyl-CoA metabolism, propanoyl-CoA => succinyl-CoA (module M00741, complete in this genome)]
1. Propanoyl-CoA <=> (S)-Methylmalonyl-CoA. ATP + Propanoyl-CoA + HCO3- <=> ADP + Orthophosphate + (S)-Methylmalonyl-CoA (R01859, EC 6.4.1.3). Catalysed by propionyl-CoA carboxylase alpha subunit: pcca (135241434); propionyl-CoA carboxylase beta subunit: pccb (135256695).
2. (S)-Methylmalonyl-CoA <=> (R)-Methylmalonyl-CoA. (R)-Methylmalonyl-CoA <=> (S)-Methylmalonyl-CoA (R02765, EC 5.1.99.1). Catalysed by methylmalonyl-CoA/ethylmalonyl-CoA epimerase: mcee (135242702).
3. (R)-Methylmalonyl-CoA <=> Succinyl-CoA (R00833, EC 5.4.99.2). Catalysed by methylmalonyl-CoA mutase: mmut (135257705).

[UDP-Glc biosynthesis, Glc => UDP-Glc (module M00549, complete in this genome)]
1. alpha-D-Glucose <=> alpha-D-Glucose 6-phosphate. Reaction R01786 (hk2, 135238951, gck), as in step 1 of module M00001.
2. alpha-D-Glucose 6-phosphate <=> D-Glucose 1-phosphate. D-Glucose 1-phosphate <=> alpha-D-Glucose 6-phosphate (R00959, EC 5.4.2.2). Catalysed by phosphoglucomutase: pgm1 (135253082), 135256565; phosphoglucomutase / phosphopentomutase: pgm2 (135254383).
3. D-Glucose 1-phosphate <=> UDP-glucose. UTP + D-Glucose 1-phosphate <=> Diphosphate + UDP-glucose (R00289, EC 2.7.7.9). Catalysed by UTP--glucose-1-phosphate uridylyltransferase: 135244182, ugp2b (135245274).

[Betaine biosynthesis, choline => betaine (module M00555, complete in this genome)]
1. Choline <=> Betaine aldehyde. Choline + Acceptor <=> Betaine aldehyde + Reduced acceptor (R01025, EC 1.1.99.1). Catalysed by choline dehydrogenase: chdh (135234099).
2. Betaine aldehyde <=> Betaine. Betaine aldehyde + NAD+ + H2O <=> Betaine + NADH + 2 H+ (R02565, EC 1.2.1.8). Catalysed by aldehyde dehydrogenase family 7 member A1: aldh7a1. Alternatively: Betaine aldehyde + NADP+ + H2O <=> Betaine + NADPH + 2 H+ (R02566, EC 1.2.1.8). Catalysed by aldehyde dehydrogenase family 7 member A1: aldh7a1.

[Glycosphingolipid biosynthesis, ganglio series, LacCer => GT3 (module M00069, complete in this genome)]
1. Lactosylceramide <=> GM3. CMP-N-acetylneuraminate + Lactosylceramide <=> CMP + GM3 (R05937, EC 2.4.3.9). Catalysed by lactosylceramide alpha-2,3-sialyltransferase (sialyltransferase 9): st3gal5 (135259602).
2. GM3 <=> GD3. CMP-N-acetylneuraminate + GM3 <=> CMP + GD3 (R05940, EC 2.4.3.8). Catalysed by alpha-N-acetylneuraminate alpha-2,8-sialyltransferase (sialyltransferase 8A): st8sia1 (135245979), 135258852.
3. GD3 <=> GT3. CMP-N-acetylneuraminate + GD3 <=> CMP + GT3 (R05947, EC 2.4.3.8). Catalysed by alpha-N-acetyl-neuraminate alpha-2,8-sialyltransferase (sialyltransferase 8E): 135233518, st8sia5 (135239233); alpha-N-acetylneuraminate alpha-2,8-sialyltransferase (sialyltransferase 8A): st8sia1, 135258852.

[Phosphatidylcholine (PC) biosynthesis, PE => PC (module M00091, complete in this genome)]
1. Phosphatidylethanolamine <=> Phosphatidyl-N-methylethanolamine. S-Adenosyl-L-methionine + Phosphatidylethanolamine <=> S-Adenosyl-L-homocysteine + Phosphatidyl-N-methylethanolamine (R02056, EC 2.1.1.17). Catalysed by phosphatidylethanolamine/phosphatidyl-N-methylethanolamine N-methyltransferase: pemt (135249098).
2. Phosphatidyl-N-methylethanolamine <=> Phosphatidyl-N-dimethylethanolamine. S-Adenosyl-L-methionine + Phosphatidyl-N-methylethanolamine <=> S-Adenosyl-L-homocysteine + Phosphatidyl-N-dimethylethanolamine (R03424, EC 2.1.1.71). Catalysed by phosphatidylethanolamine/phosphatidyl-N-methylethanolamine N-methyltransferase: pemt.
3. Phosphatidyl-N-dimethylethanolamine <=> Phosphatidylcholine. S-Adenosyl-L-methionine + Phosphatidyl-N-dimethylethanolamine <=> S-Adenosyl-L-homocysteine + Phosphatidylcholine (R01320, EC 2.1.1.71). Catalysed by phosphatidylethanolamine/phosphatidyl-N-methylethanolamine N-methyltransferase: pemt.

[Phosphatidylethanolamine (PE) biosynthesis, ethanolamine => PE (module M00092, complete in this genome)]
1. Ethanolamine <=> Ethanolamine phosphate. ATP + Ethanolamine <=> ADP + Ethanolamine phosphate (R01468, EC 2.7.1.82). Catalysed by ethanolamine kinase: etnk2 (135238514), 135242016, etnk1 (135259167); choline/ethanolamine kinase: chka (135241496), 135245985, chkb (135258833).
2. Ethanolamine phosphate <=> CDP-ethanolamine. CTP + Ethanolamine phosphate <=> Diphosphate + CDP-ethanolamine (R02038, EC 2.7.7.14). Catalysed by ethanolamine-phosphate cytidylyltransferase: pcyt2 (135249073).
3. CDP-ethanolamine <=> Phosphatidylethanolamine. CDP-ethanolamine + 1,2-Diacyl-sn-glycerol <=> CMP + Phosphatidylethanolamine (R02057, EC 2.7.8.1). Catalysed by ethanolaminephosphotransferase: selenoi (135257680), 135261120; choline/ethanolamine phosphotransferase: 135234874, cept1b (135238201).

[Glycogen biosynthesis, glucose-1P => glycogen/starch (module M00854, complete in this genome)]
1. D-Glucose 1-phosphate <=> UDP-glucose. Reaction R00289 (135244182, ugp2b), as in step 3 of module M00549.
2. UDP-glucose <=> Amylose. UDP-glucose + Amylose <=> UDP + Amylose (R00292, EC 2.4.1.11). Catalysed by glycogen synthase: gys1 (135243079), 135248043, gys2 (135259160); glycogenin: gyg2 (135241071), gyg1b (135253252), gyg1a (135256677).
3. From the substrate of step 1: D-Glucose 1-phosphate <=> ADP-glucose. Reaction R00948. No gene is listed for this step.
4. ADP-glucose <=> Amylose. Reaction R02421. No gene is listed for this step.
5. Amylose <=> Starch (R02110, EC 2.4.1.18). Catalysed by 1,4-alpha-glucan branching enzyme: 135235717.

[Lipoic acid biosynthesis, animals and bacteria, octanoyl-ACP => dihydrolipoyl-H => dihydrolipoyl-E2 (module M00883, complete in this genome)]
1. Octanoyl-[acp] <=> [Glycine cleavage system H]-N6-octanoyl-L-lysine. Octanoyl-[acp] + Glycine cleavage system H <=> [Glycine cleavage system H]-N6-octanoyl-L-lysine + Acyl-carrier protein (R12428, EC 2.3.1.181). Catalysed by lipoyl(octanoyl) transferase 2: lipt2 (135263938).
2. [Glycine cleavage system H]-N6-octanoyl-L-lysine <=> Dihydrolipoylprotein. [Glycine cleavage system H]-N6-octanoyl-L-lysine + [Fe-S] cluster scaffold protein carrying a [4Fe-4S]2+ cluster + 2 S-Adenosyl-L-methionine + 2 Reduced [2Fe-2S] ferredoxin + 8 H+ <=> Dihydrolipoylprotein + [Fe-S] cluster scaffold protein + 2 Hydrogen sulfide + 4 Fe2+ + 2 L-Methionine + 2 5'-Deoxyadenosine + 2 Oxidized [2Fe-2S] ferredoxin (R12424, EC 2.8.1.8). Catalysed by lipoyl synthase: lias (135254619).
3. Dihydrolipoylprotein <=> Enzyme N6-(dihydrolipoyl)lysine. Dihydrolipoylprotein + Lipoyl-carrier protein E2 <=> Glycine cleavage system H + Enzyme N6-(dihydrolipoyl)lysine (R12432, EC 2.3.1.204). Catalysed by lipoyltransferase 1: lipt1 (135240922).

[UDP-GlcNAc biosynthesis, eukaryotes, Fru-6P => UDP-GlcNAc (module M00892, complete in this genome)]
1. D-Fructose 6-phosphate <=> D-Glucosamine 6-phosphate. Reaction R00768. No gene is listed for this step.
2. D-Glucosamine 6-phosphate <=> N-Acetyl-D-glucosamine 6-phosphate. Acetyl-CoA + D-Glucosamine 6-phosphate <=> CoA + N-Acetyl-D-glucosamine 6-phosphate (R02058, EC 2.3.1.4). Catalysed by glucosamine-phosphate N-acetyltransferase: gnpnat1 (135247620).
3. N-Acetyl-D-glucosamine 6-phosphate <=> N-Acetyl-alpha-D-glucosamine 1-phosphate (R08193, EC 5.4.2.3). Catalysed by phosphoacetylglucosamine mutase: pgm3 (135256893).
4. N-Acetyl-alpha-D-glucosamine 1-phosphate <=> UDP-N-acetyl-alpha-D-glucosamine. UTP + N-Acetyl-alpha-D-glucosamine 1-phosphate <=> Diphosphate + UDP-N-acetyl-alpha-D-glucosamine (R00416, EC 2.7.7.23). Catalysed by UDP-N-acetylglucosamine/UDP-N-acetylgalactosamine diphosphorylase: uap1l1 (135239828), uap1 (135253110), 135256585.

[Betaine metabolism, animals, betaine => glycine (module M00974, complete in this genome)]
1. Betaine <=> N,N-Dimethylglycine. Betaine + L-Homocysteine <=> N,N-Dimethylglycine + L-Methionine (R02821, EC 2.1.1.5). Catalysed by betaine-homocysteine S-methyltransferase: bhmt (135239251).
2. N,N-Dimethylglycine <=> Sarcosine. N,N-Dimethylglycine + Tetrahydrofolate + Electron-transferring flavoprotein <=> Sarcosine + 5,10-Methylenetetrahydrofolate + Reduced electron-transferring flavoprotein (R01565, EC 1.5.8.4). Catalysed by dimethylglycine dehydrogenase: dmgdh (135239248).
3. Sarcosine <=> Glycine. Sarcosine + Tetrahydrofolate + Electron-transferring flavoprotein <=> Glycine + 5,10-Methylenetetrahydrofolate + Reduced electron-transferring flavoprotein (R00611, EC 1.5.8.3). Catalysed by sarcosine dehydrogenase: sardh (135238911).

[GDP-Man biosynthesis, Man => GDP-Man (module M01015, complete in this genome)]
1. D-Mannose <=> D-Mannose 6-phosphate. ATP + D-Mannose <=> ADP + D-Mannose 6-phosphate (R01326, EC 2.7.1.1). Catalysed by hexokinase: hk2.
2. D-Mannose 6-phosphate <=> D-Mannose 1-phosphate (R01818, EC 5.4.2.8). Catalysed by phosphomannomutase: pmm2 (135248271).
3. D-Mannose 1-phosphate <=> GDP-mannose. GTP + D-Mannose 1-phosphate <=> Diphosphate + GDP-mannose (R00885, EC 2.7.7.13). Catalysed by mannose-1-phosphate guanylyltransferase: gmppb (135237669), gmppaa (135250837).

[C19-Steroid hormone biosynthesis, pregnenolone => testosterone => dihydrotestosterone (module M00976, complete in this genome)]
1. Pregnenolone <=> 17alpha-Hydroxypregnenolone. Reaction R03783. No gene is listed for this step.
2. 17alpha-Hydroxypregnenolone <=> Dehydroepiandrosterone. Reaction R08517. No gene is listed for this step.
3. Dehydroepiandrosterone <=> Androstenedione. Reaction R01837. No gene is listed for this step.
4. Androstenedione <=> Testosterone. Testosterone + NAD+ <=> Androstenedione + NADH + H+ (R01836, EC 1.1.1.239). Catalysed by 17beta-estradiol 17-dehydrogenase / 3alpha(17beta)-hydroxysteroid dehydrogenase (NAD+) / 3-oxoacyl-[acyl-carrier protein] reductase alpha subunit: hsd17b8 (135262084). Alternatively: Testosterone + NADP+ <=> Androstenedione + NADPH + H+ (R01838, EC 1.1.1.64). Catalysed by testosterone 17beta-dehydrogenase (NADP+): hsd17b3 (135233410).
5. Testosterone <=> Dihydrotestosterone. Dihydrotestosterone + NADP+ <=> Testosterone + NADPH + H+ (R02497, EC 1.3.1.22). Catalysed by 3-oxo-5-alpha-steroid 4-dehydrogenase 1: srd5a1 (135261467); 3-oxo-5-alpha-steroid 4-dehydrogenase 2: srd5a2b (135244537), srd5a2a (135244568); 3-oxo-5-alpha-steroid 4-dehydrogenase 3 / polyprenol reductase: srd5a3 (135254043).

[Inositol phosphate metabolism, Ins(1,3,4)P3 => phytate (module M00132, complete in this genome)]
1. 1D-myo-Inositol 1,3,4-trisphosphate <=> 1D-myo-Inositol 1,3,4,6-tetrakisphosphate. Reaction R03429. No gene is listed for this step.
2. 1D-myo-Inositol 1,3,4,6-tetrakisphosphate <=> 1D-myo-Inositol 1,3,4,5,6-pentakisphosphate. ATP + 1D-myo-Inositol 1,3,4,6-tetrakisphosphate <=> ADP + 1D-myo-Inositol 1,3,4,5,6-pentakisphosphate (R03478, EC 2.7.1.140). Catalysed by inositol-polyphosphate multikinase: 135244954, ipmkb (135246576).
3. 1D-myo-Inositol 1,3,4,5,6-pentakisphosphate <=> Phytic acid. Phytic acid + ADP <=> 1D-myo-Inositol 1,3,4,5,6-pentakisphosphate + ATP (R05202, EC 2.7.1.158). Catalysed by inositol-pentakisphosphate 2-kinase: ippk (135238190).
